pcSecKmarx_NG (edkerk/pcSecYeastSpecies): Reactions with no subsystem (part 55 of 119)
Organism: an organism or community that the file does not name
17609 reactions and 738 genes.

9942. KLMA_10484 folding into n (KLMA_10484_folding_n)
   KLMA 10484 peptide → KLMA 10484 folding  (nucleus)

9943. KLMA_10484 Misfolding (KLMA_10484_misfold_n)
   KLMA 10484 folding → KLMA 10484 misfolding  (nucleus)

9944. KLMA_10484 Misfolding (KLMA_10484_degradation_misfolding_n)
   KLMA 10484 misfolding → KLMA 10484 subunit  (nucleus)

9945. KLMA_10595_ERAD2B
   KLMA_10595_misf → KLMA_10595_misf_G1  (endoplasmic reticulum)

9946. KLMA_10595_ER no real function3 (KLMA_10595_ERAD3B)
   KLMA_10595_misf_G1 → KLMA_10595_misf_G2  (endoplasmic reticulum)

9947. KLMA_10595_ER no real function4 (KLMA_10595_ERAD4B)
   KLMA_10595_misf_G2 → KLMA_10595_misf_G3  (endoplasmic reticulum)

9948. KLMA 10595 GPImisfoldII (KLMA_10595_ERAD5B)
   KLMA_10595_misf_G3 → KLMA_10595_misf_G4  (endoplasmic reticulum)

9949. KLMA_10595_Survaliancecplx formation of misfoled protein_Yos9p_Hrd3p_Hrd1p_Usa1p_Der1p (KLMA_10595_ERADL_sec_Cue1p_Ubc6p_Ubc7p_Yos9p_Hrd1p_Hrd3p_Der1p_Usa1p_complex)
   KLMA_10595_misf_G4 → KLMA_10595_misf_G5  (endoplasmic reticulum)

9950. KLMA 10595 ERAD sec Dsk2p Rad23p Uba1p complex (KLMA_10595_ERAD7C_sec_Dsk2p_Rad23p_Uba1p_complex)
   KLMA 10595 misf G6 → KLMA 10595 misfolding  (cytoplasm)

9951. KLMA_10595_degradation_misfolding_c
   KLMA 10595 misfolding → KLMA 10595 subunit  (cytoplasm)

9952. r_KLMA_10595_subunit_degradation
   318 ATP + 318 H2O + KLMA 10595 subunit → 318 H+ + 318 ADP + 318 phosphate + 19 L-glycine + 17 L-serine + 17 L-glutamate + 14 L-glutamine + 13 L-aspartate + 19 L-alanine + 13 L-asparagine + 13 L-arginine + 20 L-threonine + 5 L-cysteine + 4 L-methionine + 27 L-leucine + 27 L-valine + 12 L-isoleucine + 2 L-lysine + 8 L-proline + 4 L-histidine + 6 L-phenylalanine + 6 L-tyrosine  (cytoplasm)

9953. KLMA_10595_cycle_accumulation
   KLMA_10595_misf → KLMA_10595_misf2  (endoplasmic reticulum)

9954. KLMA_10595 Mature (KLMA_10595_Mature)
   KLMA_10595[Golgi] → KLMA 10595 mature[Golgi]  (Golgi)

9955. KLMA_10721 folding into n (KLMA_10721_folding_n)
   KLMA 10721 peptide → KLMA 10721 folding  (nucleus)

9956. KLMA_10721 Misfolding (KLMA_10721_misfold_n)
   KLMA 10721 folding → KLMA 10721 misfolding  (nucleus)

9957. KLMA_10721 Misfolding (KLMA_10721_degradation_misfolding_n)
   KLMA 10721 misfolding → KLMA 10721 subunit  (nucleus)

9958. KLMA_10791 folding into n (KLMA_10791_folding_n)
   KLMA 10791 peptide → KLMA 10791 folding  (nucleus)

9959. KLMA_10791 Misfolding (KLMA_10791_misfold_n)
   KLMA 10791 folding → KLMA 10791 misfolding  (nucleus)

9960. KLMA_10791 Misfolding (KLMA_10791_degradation_misfolding_n)
   KLMA 10791 misfolding → KLMA 10791 subunit  (nucleus)

9961. KLMA_20051 folding into n (KLMA_20051_folding_n)
   KLMA 20051 peptide → KLMA 20051 folding  (nucleus)

9962. KLMA_20051 Misfolding (KLMA_20051_misfold_n)
   KLMA 20051 folding → KLMA 20051 misfolding  (nucleus)

9963. KLMA_20051 Misfolding (KLMA_20051_degradation_misfolding_n)
   KLMA 20051 misfolding → KLMA 20051 subunit  (nucleus)

9964. KLMA_20126 folding into n (KLMA_20126_folding_n)
   KLMA 20126 peptide → KLMA 20126 folding  (nucleus)

9965. KLMA_20126 Misfolding (KLMA_20126_misfold_n)
   KLMA 20126 folding → KLMA 20126 misfolding  (nucleus)

9966. KLMA_20126 Misfolding (KLMA_20126_degradation_misfolding_n)
   KLMA 20126 misfolding → KLMA 20126 subunit  (nucleus)

9967. KLMA_20128 folding into n (KLMA_20128_folding_n)
   KLMA 20128 peptide → KLMA 20128 folding  (nucleus)

9968. KLMA_20128 Misfolding (KLMA_20128_misfold_n)
   KLMA 20128 folding → KLMA 20128 misfolding  (nucleus)

9969. KLMA_20128 Misfolding (KLMA_20128_degradation_misfolding_n)
   KLMA 20128 misfolding → KLMA 20128 subunit  (nucleus)

9970. KLMA_20139 folding into n (KLMA_20139_folding_n)
   KLMA 20139 peptide → KLMA 20139 folding  (nucleus)

9971. KLMA_20139 Misfolding (KLMA_20139_misfold_n)
   KLMA 20139 folding → KLMA 20139 misfolding  (nucleus)

9972. KLMA_20139 Misfolding (KLMA_20139_degradation_misfolding_n)
   KLMA 20139 misfolding → KLMA 20139 subunit  (nucleus)

9973. KLMA_20147 folding into n (KLMA_20147_folding_n)
   KLMA 20147 peptide → KLMA 20147 folding  (nucleus)

9974. KLMA_20147 Misfolding (KLMA_20147_misfold_n)
   KLMA 20147 folding → KLMA 20147 misfolding  (nucleus)

9975. KLMA_20147 Misfolding (KLMA_20147_degradation_misfolding_n)
   KLMA 20147 misfolding → KLMA 20147 subunit  (nucleus)

9976. KLMA_20159 folding into n (KLMA_20159_folding_n)
   KLMA 20159 peptide → KLMA 20159 folding  (nucleus)

9977. KLMA_20159 Misfolding (KLMA_20159_misfold_n)
   KLMA 20159 folding → KLMA 20159 misfolding  (nucleus)

9978. KLMA_20159 Misfolding (KLMA_20159_degradation_misfolding_n)
   KLMA 20159 misfolding → KLMA 20159 subunit  (nucleus)

9979. KLMA_20173 folding into n (KLMA_20173_folding_n)
   KLMA 20173 peptide → KLMA 20173 folding  (nucleus)

9980. KLMA_20173 Misfolding (KLMA_20173_misfold_n)
   KLMA 20173 folding → KLMA 20173 misfolding  (nucleus)

9981. KLMA_20173 Misfolding (KLMA_20173_degradation_misfolding_n)
   KLMA 20173 misfolding → KLMA 20173 subunit  (nucleus)

9982. KLMA_20192 folding into n (KLMA_20192_folding_n)
   KLMA 20192 peptide → KLMA 20192 folding  (nucleus)

9983. KLMA_20192 Misfolding (KLMA_20192_misfold_n)
   KLMA 20192 folding → KLMA 20192 misfolding  (nucleus)

9984. KLMA_20192 Misfolding (KLMA_20192_degradation_misfolding_n)
   KLMA 20192 misfolding → KLMA 20192 subunit  (nucleus)

9985. KLMA_20233 folding into n (KLMA_20233_folding_n)
   KLMA 20233 peptide → KLMA 20233 folding  (nucleus)

9986. KLMA_20233 Misfolding (KLMA_20233_misfold_n)
   KLMA 20233 folding → KLMA 20233 misfolding  (nucleus)

9987. KLMA_20233 Misfolding (KLMA_20233_degradation_misfolding_n)
   KLMA 20233 misfolding → KLMA 20233 subunit  (nucleus)

9988. KLMA_20302 folding into n (KLMA_20302_folding_n)
   KLMA 20302 peptide → KLMA 20302 folding  (nucleus)

9989. KLMA_20302 Misfolding (KLMA_20302_misfold_n)
   KLMA 20302 folding → KLMA 20302 misfolding  (nucleus)

9990. KLMA_20302 Misfolding (KLMA_20302_degradation_misfolding_n)
   KLMA 20302 misfolding → KLMA 20302 subunit  (nucleus)

9991. KLMA_20320 folding into n (KLMA_20320_folding_n)
   KLMA 20320 peptide → KLMA 20320 folding  (nucleus)

9992. KLMA_20320 Misfolding (KLMA_20320_misfold_n)
   KLMA 20320 folding → KLMA 20320 misfolding  (nucleus)

9993. KLMA_20320 Misfolding (KLMA_20320_degradation_misfolding_n)
   KLMA 20320 misfolding → KLMA 20320 subunit  (nucleus)

9994. KLMA_20359 folding into n (KLMA_20359_folding_n)
   KLMA 20359 peptide → KLMA 20359 folding  (nucleus)

9995. KLMA_20359 Misfolding (KLMA_20359_misfold_n)
   KLMA 20359 folding → KLMA 20359 misfolding  (nucleus)

9996. KLMA_20359 Misfolding (KLMA_20359_degradation_misfolding_n)
   KLMA 20359 misfolding → KLMA 20359 subunit  (nucleus)

9997. KLMA_20373 folding into n (KLMA_20373_folding_n)
   KLMA 20373 peptide → KLMA 20373 folding  (nucleus)

9998. KLMA_20373 Misfolding (KLMA_20373_misfold_n)
   KLMA 20373 folding → KLMA 20373 misfolding  (nucleus)

9999. KLMA_20373 Misfolding (KLMA_20373_degradation_misfolding_n)
   KLMA 20373 misfolding → KLMA 20373 subunit  (nucleus)

10000. KLMA_20398 folding into n (KLMA_20398_folding_n)
   KLMA 20398 peptide → KLMA 20398 folding  (nucleus)

10001. KLMA_20398 Misfolding (KLMA_20398_misfold_n)
   KLMA 20398 folding → KLMA 20398 misfolding  (nucleus)

10002. KLMA_20398 Misfolding (KLMA_20398_degradation_misfolding_n)
   KLMA 20398 misfolding → KLMA 20398 subunit  (nucleus)

10003. KLMA_20411 folding into n (KLMA_20411_folding_n)
   KLMA 20411 peptide → KLMA 20411 folding  (nucleus)

10004. KLMA_20411 Misfolding (KLMA_20411_misfold_n)
   KLMA 20411 folding → KLMA 20411 misfolding  (nucleus)

10005. KLMA_20411 Misfolding (KLMA_20411_degradation_misfolding_n)
   KLMA 20411 misfolding → KLMA 20411 subunit  (nucleus)

10006. KLMA_20437 folding into n (KLMA_20437_folding_n)
   KLMA 20437 peptide → KLMA 20437 folding  (nucleus)

10007. KLMA_20437 Misfolding (KLMA_20437_misfold_n)
   KLMA 20437 folding → KLMA 20437 misfolding  (nucleus)

10008. KLMA_20437 Misfolding (KLMA_20437_degradation_misfolding_n)
   KLMA 20437 misfolding → KLMA 20437 subunit  (nucleus)

10009. KLMA_20443 folding into n (KLMA_20443_folding_n)
   KLMA 20443 peptide → KLMA 20443 folding  (nucleus)

10010. KLMA_20443 Misfolding (KLMA_20443_misfold_n)
   KLMA 20443 folding → KLMA 20443 misfolding  (nucleus)

10011. KLMA_20443 Misfolding (KLMA_20443_degradation_misfolding_n)
   KLMA 20443 misfolding → KLMA 20443 subunit  (nucleus)

10012. KLMA_20478 folding into n (KLMA_20478_folding_n)
   KLMA 20478 peptide → KLMA 20478 folding  (nucleus)

10013. KLMA_20478 Misfolding (KLMA_20478_misfold_n)
   KLMA 20478 folding → KLMA 20478 misfolding  (nucleus)

10014. KLMA_20478 Misfolding (KLMA_20478_degradation_misfolding_n)
   KLMA 20478 misfolding → KLMA 20478 subunit  (nucleus)

10015. KLMA_20508 folding into n (KLMA_20508_folding_n)
   KLMA 20508 peptide → KLMA 20508 folding  (nucleus)

10016. KLMA_20508 Misfolding (KLMA_20508_misfold_n)
   KLMA 20508 folding → KLMA 20508 misfolding  (nucleus)

10017. KLMA_20508 Misfolding (KLMA_20508_degradation_misfolding_n)
   KLMA 20508 misfolding → KLMA 20508 subunit  (nucleus)

10018. KLMA_20630 folding into n (KLMA_20630_folding_n)
   KLMA 20630 peptide → KLMA 20630 folding  (nucleus)

10019. KLMA_20630 Misfolding (KLMA_20630_misfold_n)
   KLMA 20630 folding → KLMA 20630 misfolding  (nucleus)

10020. KLMA_20630 Misfolding (KLMA_20630_degradation_misfolding_n)
   KLMA 20630 misfolding → KLMA 20630 subunit  (nucleus)

10021. KLMA_20662 folding into n (KLMA_20662_folding_n)
   KLMA 20662 peptide → KLMA 20662 folding  (nucleus)

10022. KLMA_20662 Misfolding (KLMA_20662_misfold_n)
   KLMA 20662 folding → KLMA 20662 misfolding  (nucleus)

10023. KLMA_20662 Misfolding (KLMA_20662_degradation_misfolding_n)
   KLMA 20662 misfolding → KLMA 20662 subunit  (nucleus)

10024. KLMA_20682 folding into n (KLMA_20682_folding_n)
   KLMA 20682 peptide → KLMA 20682 folding  (nucleus)

10025. KLMA_20682 Misfolding (KLMA_20682_misfold_n)
   KLMA 20682 folding → KLMA 20682 misfolding  (nucleus)

10026. KLMA_20682 Misfolding (KLMA_20682_degradation_misfolding_n)
   KLMA 20682 misfolding → KLMA 20682 subunit  (nucleus)

10027. KLMA_20683 folding into n (KLMA_20683_folding_n)
   KLMA 20683 peptide → KLMA 20683 folding  (nucleus)

10028. KLMA_20683 Misfolding (KLMA_20683_misfold_n)
   KLMA 20683 folding → KLMA 20683 misfolding  (nucleus)

10029. KLMA_20683 Misfolding (KLMA_20683_degradation_misfolding_n)
   KLMA 20683 misfolding → KLMA 20683 subunit  (nucleus)

10030. KLMA_20693 folding into n (KLMA_20693_folding_n)
   KLMA 20693 peptide → KLMA 20693 folding  (nucleus)

10031. KLMA_20693 Misfolding (KLMA_20693_misfold_n)
   KLMA 20693 folding → KLMA 20693 misfolding  (nucleus)

10032. KLMA_20693 Misfolding (KLMA_20693_degradation_misfolding_n)
   KLMA 20693 misfolding → KLMA 20693 subunit  (nucleus)

10033. KLMA_20738 folding into n (KLMA_20738_folding_n)
   KLMA 20738 peptide → KLMA 20738 folding  (nucleus)

10034. KLMA_20738 Misfolding (KLMA_20738_misfold_n)
   KLMA 20738 folding → KLMA 20738 misfolding  (nucleus)

10035. KLMA_20738 Misfolding (KLMA_20738_degradation_misfolding_n)
   KLMA 20738 misfolding → KLMA 20738 subunit  (nucleus)

10036. KLMA_20739 folding into n (KLMA_20739_folding_n)
   KLMA 20739 peptide → KLMA 20739 folding  (nucleus)

10037. KLMA_20739 Misfolding (KLMA_20739_misfold_n)
   KLMA 20739 folding → KLMA 20739 misfolding  (nucleus)

10038. KLMA_20739 Misfolding (KLMA_20739_degradation_misfolding_n)
   KLMA 20739 misfolding → KLMA 20739 subunit  (nucleus)

10039. KLMA_30083 folding into n (KLMA_30083_folding_n)
   KLMA 30083 peptide → KLMA 30083 folding  (nucleus)

10040. KLMA_30083 Misfolding (KLMA_30083_misfold_n)
   KLMA 30083 folding → KLMA 30083 misfolding  (nucleus)

10041. KLMA_30083 Misfolding (KLMA_30083_degradation_misfolding_n)
   KLMA 30083 misfolding → KLMA 30083 subunit  (nucleus)

10042. KLMA 30116 GPI G6 M9 ERAD2B (KLMA_30116_ERAD2B)
   KLMA_30116_GPI_G6_M9_misf → KLMA_30116_GPI_G6_M9_misf_G1  (endoplasmic reticulum)

10043. KLMA_30116_GPI_G6_M9_Survaliancecplx formation of misfoled protein_Yos9p_Hrd3p_Hrd1p_Usa1p_Der1p (KLMA_30116_ERADL_sec_Cue1p_Ubc6p_Ubc7p_Yos9p_Hrd1p_Hrd3p_Der1p_Usa1p_complex)
   KLMA_30116_GPI_G6_M9_misf_G4 → KLMA_30116_GPI_G6_M9_misf_G5  (endoplasmic reticulum)

10044. KLMA_30116_degradation_misfolding_c
   KLMA 30116 misfolding → KLMA 30116 subunit  (cytoplasm)

10045. r_KLMA_30116_subunit_degradation
   257 ATP + 257 H2O + KLMA 30116 subunit → 257 H+ + 257 ADP + 257 phosphate + 15 L-glycine + 21 L-serine + 7 L-glutamate + 4 L-glutamine + 12 L-aspartate + 15 L-alanine + 10 L-asparagine + 10 L-arginine + 14 L-threonine + 3 L-cysteine + 6 L-tryptophan + 4 L-methionine + 18 L-leucine + 22 L-valine + 10 L-isoleucine + 9 L-lysine + 4 L-proline + 5 L-histidine + 7 L-phenylalanine + 3 L-tyrosine  (cytoplasm)

10046. KLMA 30116 GPI G6 M9 cycle accumulation (KLMA_30116_cycle_accumulation)
   KLMA_30116_GPI_G6_M9_misf → KLMA_30116_GPI_G6_M9_misf2  (endoplasmic reticulum)

10047. KLMA 30116 GPI G6 M8 GLNG Golgi N linked glycosylation I sec ManI complex (KLMA_30116_GLNG_Golgi_N_linked_glycosylation_I_sec_ManI_complex)
   3 H2O[Golgi] + KLMA 30116 GPI G6 M8[Golgi] → 3 D-mannose[Golgi] + KLMA 30116 GPI G6 M8 M5[Golgi]  (Golgi)

10048. KLMA 30116 GPI G6 M8 GLNG Golgi N linked glycosylation II sec ManII complex (KLMA_30116_GLNG_Golgi_N_linked_glycosylation_II_sec_ManII_complex)
   H2O[Golgi] + KLMA 30116 GPI G6 M8 M5[Golgi] → D-mannose[Golgi] + KLMA 30116 GPI G6 M8 M3[Golgi]  (Golgi)

10049. KLMA 30116 GPI G6 M8 GLNG Golgi N linked glycosylation III sec GnTI complex (KLMA_30116_GLNG_Golgi_N_linked_glycosylation_III_sec_GnTI_complex)
   UDP-N-acetyl-alpha-D-glucosamine[Golgi] + KLMA 30116 GPI G6 M8 M3[Golgi] → UDP[Golgi] + H+[Golgi] + KLMA 30116 GPI G6 M8 GNG M3GNA3[Golgi]  (Golgi)

10050. KLMA 30116 GPI G6 M8 GLNG Golgi N linked glycosylation II sec GnTII complex (KLMA_30116_GLNG_Golgi_N_linked_glycosylation_II_sec_GnTII_complex)
   UDP-N-acetyl-alpha-D-glucosamine[Golgi] + KLMA 30116 GPI G6 M8 GNG M3GNA3[Golgi] → UDP[Golgi] + H+[Golgi] + KLMA 30116 GPI G6 M8 GNG M3GNA4[Golgi]  (Golgi)

10051. KLMA 30116 GPI G6 M8 GLNG Golgi N linked glycosylation II sec GalT complex (KLMA_30116_GLNG_Golgi_N_linked_glycosylation_II_sec_GalT_complex)
   2 UDP-D-galactose[Golgi] + KLMA 30116 GPI G6 M8 GNG M3GNA4[Golgi] → 2 UDP[Golgi] + KLMA 30116 GPI G6 M8 GNG M3GNA4G2[Golgi]  (Golgi)

10052. KLMA 30116 GPI G6 M8 GLNG Golgi N linked glycosylation II sec SiaT complex (KLMA_30116_GLNG_Golgi_N_linked_glycosylation_II_sec_SiaT_complex)
   2 CMP-N-acetylneuraminate[Golgi] + KLMA 30116 GPI G6 M8 GNG M3GNA4G2[Golgi] → 2 CMP[Golgi] + KLMA 30116 GPI G6 M8 GNG M3GNA4G2S2[Golgi]  (Golgi)

10053. KLMA_30116_GPI_G6_M8_GNG_M3GNA4G2S2 Mature (KLMA_30116_Mature)
   KLMA 30116 GPI G6 M8 GNG M3GNA4G2S2[Golgi] → KLMA 30116 GPI G6 M8 GNG M3GNA4G2S2 mature[Golgi]  (Golgi)

10054. KLMA_30128 folding into n (KLMA_30128_folding_n)
   KLMA 30128 peptide → KLMA 30128 folding  (nucleus)

10055. KLMA_30128 Misfolding (KLMA_30128_misfold_n)
   KLMA 30128 folding → KLMA 30128 misfolding  (nucleus)

10056. KLMA_30128 Misfolding (KLMA_30128_degradation_misfolding_n)
   KLMA 30128 misfolding → KLMA 30128 subunit  (nucleus)

10057. KLMA_30190 folding into n (KLMA_30190_folding_n)
   KLMA 30190 peptide → KLMA 30190 folding  (nucleus)

10058. KLMA_30190 Misfolding (KLMA_30190_misfold_n)
   KLMA 30190 folding → KLMA 30190 misfolding  (nucleus)

10059. KLMA_30190 Misfolding (KLMA_30190_degradation_misfolding_n)
   KLMA 30190 misfolding → KLMA 30190 subunit  (nucleus)

10060. KLMA_30222 folding into n (KLMA_30222_folding_n)
   KLMA 30222 peptide → KLMA 30222 folding  (nucleus)

10061. KLMA_30222 Misfolding (KLMA_30222_misfold_n)
   KLMA 30222 folding → KLMA 30222 misfolding  (nucleus)

10062. KLMA_30222 Misfolding (KLMA_30222_degradation_misfolding_n)
   KLMA 30222 misfolding → KLMA 30222 subunit  (nucleus)

10063. KLMA_30229 folding into n (KLMA_30229_folding_n)
   KLMA 30229 peptide → KLMA 30229 folding  (nucleus)

10064. KLMA_30229 Misfolding (KLMA_30229_misfold_n)
   KLMA 30229 folding → KLMA 30229 misfolding  (nucleus)

10065. KLMA_30229 Misfolding (KLMA_30229_degradation_misfolding_n)
   KLMA 30229 misfolding → KLMA 30229 subunit  (nucleus)

10066. KLMA_30307 folding into n (KLMA_30307_folding_n)
   KLMA 30307 peptide → KLMA 30307 folding  (nucleus)

10067. KLMA_30307 Misfolding (KLMA_30307_misfold_n)
   KLMA 30307 folding → KLMA 30307 misfolding  (nucleus)

10068. KLMA_30307 Misfolding (KLMA_30307_degradation_misfolding_n)
   KLMA 30307 misfolding → KLMA 30307 subunit  (nucleus)

10069. KLMA_30382 folding into n (KLMA_30382_folding_n)
   KLMA 30382 peptide → KLMA 30382 folding  (nucleus)

10070. KLMA_30382 Misfolding (KLMA_30382_misfold_n)
   KLMA 30382 folding → KLMA 30382 misfolding  (nucleus)

10071. KLMA_30382 Misfolding (KLMA_30382_degradation_misfolding_n)
   KLMA 30382 misfolding → KLMA 30382 subunit  (nucleus)

10072. KLMA_30393 folding into n (KLMA_30393_folding_n)
   KLMA 30393 peptide → KLMA 30393 folding  (nucleus)

10073. KLMA_30393 Misfolding (KLMA_30393_misfold_n)
   KLMA 30393 folding → KLMA 30393 misfolding  (nucleus)

10074. KLMA_30393 Misfolding (KLMA_30393_degradation_misfolding_n)
   KLMA 30393 misfolding → KLMA 30393 subunit  (nucleus)

10075. KLMA_30479 folding into n (KLMA_30479_folding_n)
   KLMA 30479 peptide → KLMA 30479 folding  (nucleus)

10076. KLMA_30479 Misfolding (KLMA_30479_misfold_n)
   KLMA 30479 folding → KLMA 30479 misfolding  (nucleus)

10077. KLMA_30479 Misfolding (KLMA_30479_degradation_misfolding_n)
   KLMA 30479 misfolding → KLMA 30479 subunit  (nucleus)

10078. KLMA_30507 folding into n (KLMA_30507_folding_n)
   KLMA 30507 peptide → KLMA 30507 folding  (nucleus)

10079. KLMA_30507 Misfolding (KLMA_30507_misfold_n)
   KLMA 30507 folding → KLMA 30507 misfolding  (nucleus)

10080. KLMA_30507 Misfolding (KLMA_30507_degradation_misfolding_n)
   KLMA 30507 misfolding → KLMA 30507 subunit  (nucleus)

10081. KLMA_30511 folding into n (KLMA_30511_folding_n)
   KLMA 30511 peptide → KLMA 30511 folding  (nucleus)

10082. KLMA_30511 Misfolding (KLMA_30511_misfold_n)
   KLMA 30511 folding → KLMA 30511 misfolding  (nucleus)

10083. KLMA_30511 Misfolding (KLMA_30511_degradation_misfolding_n)
   KLMA 30511 misfolding → KLMA 30511 subunit  (nucleus)

10084. KLMA_30548 folding into n (KLMA_30548_folding_n)
   KLMA 30548 peptide → KLMA 30548 folding  (nucleus)

10085. KLMA_30548 Misfolding (KLMA_30548_misfold_n)
   KLMA 30548 folding → KLMA 30548 misfolding  (nucleus)

10086. KLMA_30548 Misfolding (KLMA_30548_degradation_misfolding_n)
   KLMA 30548 misfolding → KLMA 30548 subunit  (nucleus)

10087. KLMA_30549 folding into n (KLMA_30549_folding_n)
   KLMA 30549 peptide → KLMA 30549 folding  (nucleus)

10088. KLMA_30549 Misfolding (KLMA_30549_misfold_n)
   KLMA 30549 folding → KLMA 30549 misfolding  (nucleus)

10089. KLMA_30549 Misfolding (KLMA_30549_degradation_misfolding_n)
   KLMA 30549 misfolding → KLMA 30549 subunit  (nucleus)

10090. KLMA_30656 folding into n (KLMA_30656_folding_n)
   KLMA 30656 peptide → KLMA 30656 folding  (nucleus)

10091. KLMA_30656 Misfolding (KLMA_30656_misfold_n)
   KLMA 30656 folding → KLMA 30656 misfolding  (nucleus)

10092. KLMA_30656 Misfolding (KLMA_30656_degradation_misfolding_n)
   KLMA 30656 misfolding → KLMA 30656 subunit  (nucleus)

10093. KLMA_40011 folding into n (KLMA_40011_folding_n)
   KLMA 40011 peptide → KLMA 40011 folding  (nucleus)

10094. KLMA_40011 Misfolding (KLMA_40011_misfold_n)
   KLMA 40011 folding → KLMA 40011 misfolding  (nucleus)

10095. KLMA_40011 Misfolding (KLMA_40011_degradation_misfolding_n)
   KLMA 40011 misfolding → KLMA 40011 subunit  (nucleus)

10096. KLMA_40012 folding into n (KLMA_40012_folding_n)
   KLMA 40012 peptide → KLMA 40012 folding  (nucleus)

10097. KLMA_40012 Misfolding (KLMA_40012_misfold_n)
   KLMA 40012 folding → KLMA 40012 misfolding  (nucleus)

10098. KLMA_40012 Misfolding (KLMA_40012_degradation_misfolding_n)
   KLMA 40012 misfolding → KLMA 40012 subunit  (nucleus)

10099. KLMA_40072 folding into n (KLMA_40072_folding_n)
   KLMA 40072 peptide → KLMA 40072 folding  (nucleus)

10100. KLMA_40072 Misfolding (KLMA_40072_misfold_n)
   KLMA 40072 folding → KLMA 40072 misfolding  (nucleus)

10101. KLMA_40072 Misfolding (KLMA_40072_degradation_misfolding_n)
   KLMA 40072 misfolding → KLMA 40072 subunit  (nucleus)

10102. KLMA_40168 folding into n (KLMA_40168_folding_n)
   KLMA 40168 peptide → KLMA 40168 folding  (nucleus)

10103. KLMA_40168 Misfolding (KLMA_40168_misfold_n)
   KLMA 40168 folding → KLMA 40168 misfolding  (nucleus)

10104. KLMA_40168 Misfolding (KLMA_40168_degradation_misfolding_n)
   KLMA 40168 misfolding → KLMA 40168 subunit  (nucleus)

10105. KLMA_40228 folding into n (KLMA_40228_folding_n)
   KLMA 40228 peptide → KLMA 40228 folding  (nucleus)

10106. KLMA_40228 Misfolding (KLMA_40228_misfold_n)
   KLMA 40228 folding → KLMA 40228 misfolding  (nucleus)

10107. KLMA_40228 Misfolding (KLMA_40228_degradation_misfolding_n)
   KLMA 40228 misfolding → KLMA 40228 subunit  (nucleus)

10108. KLMA_40243 folding into n (KLMA_40243_folding_n)
   KLMA 40243 peptide → KLMA 40243 folding  (nucleus)

10109. KLMA_40243 Misfolding (KLMA_40243_misfold_n)
   KLMA 40243 folding → KLMA 40243 misfolding  (nucleus)

10110. KLMA_40243 Misfolding (KLMA_40243_degradation_misfolding_n)
   KLMA 40243 misfolding → KLMA 40243 subunit  (nucleus)

10111. KLMA_40251 folding into n (KLMA_40251_folding_n)
   KLMA 40251 peptide → KLMA 40251 folding  (nucleus)

10112. KLMA_40251 Misfolding (KLMA_40251_misfold_n)
   KLMA 40251 folding → KLMA 40251 misfolding  (nucleus)

10113. KLMA_40251 Misfolding (KLMA_40251_degradation_misfolding_n)
   KLMA 40251 misfolding → KLMA 40251 subunit  (nucleus)

10114. KLMA_40302 folding into n (KLMA_40302_folding_n)
   KLMA 40302 peptide → KLMA 40302 folding  (nucleus)

10115. KLMA_40302 Misfolding (KLMA_40302_misfold_n)
   KLMA 40302 folding → KLMA 40302 misfolding  (nucleus)

10116. KLMA_40302 Misfolding (KLMA_40302_degradation_misfolding_n)
   KLMA 40302 misfolding → KLMA 40302 subunit  (nucleus)

10117. KLMA_40328 folding into n (KLMA_40328_folding_n)
   KLMA 40328 peptide → KLMA 40328 folding  (nucleus)

10118. KLMA_40328 Misfolding (KLMA_40328_misfold_n)
   KLMA 40328 folding → KLMA 40328 misfolding  (nucleus)

10119. KLMA_40328 Misfolding (KLMA_40328_degradation_misfolding_n)
   KLMA 40328 misfolding → KLMA 40328 subunit  (nucleus)

10120. KLMA_40369 folding into n (KLMA_40369_folding_n)
   KLMA 40369 peptide → KLMA 40369 folding  (nucleus)

10121. KLMA_40369 Misfolding (KLMA_40369_misfold_n)
   KLMA 40369 folding → KLMA 40369 misfolding  (nucleus)

10122. KLMA_40369 Misfolding (KLMA_40369_degradation_misfolding_n)
   KLMA 40369 misfolding → KLMA 40369 subunit  (nucleus)

10123. KLMA_40375 folding into n (KLMA_40375_folding_n)
   KLMA 40375 peptide → KLMA 40375 folding  (nucleus)

10124. KLMA_40375 Misfolding (KLMA_40375_misfold_n)
   KLMA 40375 folding → KLMA 40375 misfolding  (nucleus)

10125. KLMA_40375 Misfolding (KLMA_40375_degradation_misfolding_n)
   KLMA 40375 misfolding → KLMA 40375 subunit  (nucleus)

10126. KLMA_40422 folding into n (KLMA_40422_folding_n)
   KLMA 40422 peptide → KLMA 40422 folding  (nucleus)

10127. KLMA_40422 Misfolding (KLMA_40422_misfold_n)
   KLMA 40422 folding → KLMA 40422 misfolding  (nucleus)

10128. KLMA_40422 Misfolding (KLMA_40422_degradation_misfolding_n)
   KLMA 40422 misfolding → KLMA 40422 subunit  (nucleus)

10129. KLMA_40430 folding into n (KLMA_40430_folding_n)
   KLMA 40430 peptide → KLMA 40430 folding  (nucleus)

10130. KLMA_40430 Misfolding (KLMA_40430_misfold_n)
   KLMA 40430 folding → KLMA 40430 misfolding  (nucleus)

10131. KLMA_40430 Misfolding (KLMA_40430_degradation_misfolding_n)
   KLMA 40430 misfolding → KLMA 40430 subunit  (nucleus)

10132. KLMA_40431 folding into n (KLMA_40431_folding_n)
   KLMA 40431 peptide → KLMA 40431 folding  (nucleus)

10133. KLMA_40431 Misfolding (KLMA_40431_misfold_n)
   KLMA 40431 folding → KLMA 40431 misfolding  (nucleus)

10134. KLMA_40431 Misfolding (KLMA_40431_degradation_misfolding_n)
   KLMA 40431 misfolding → KLMA 40431 subunit  (nucleus)

10135. KLMA_40435 folding into n (KLMA_40435_folding_n)
   KLMA 40435 peptide → KLMA 40435 folding  (nucleus)

10136. KLMA_40435 Misfolding (KLMA_40435_misfold_n)
   KLMA 40435 folding → KLMA 40435 misfolding  (nucleus)

10137. KLMA_40435 Misfolding (KLMA_40435_degradation_misfolding_n)
   KLMA 40435 misfolding → KLMA 40435 subunit  (nucleus)

10138. KLMA_40500 folding into n (KLMA_40500_folding_n)
   KLMA 40500 peptide → KLMA 40500 folding  (nucleus)

10139. KLMA_40500 Misfolding (KLMA_40500_misfold_n)
   KLMA 40500 folding → KLMA 40500 misfolding  (nucleus)

10140. KLMA_40500 Misfolding (KLMA_40500_degradation_misfolding_n)
   KLMA 40500 misfolding → KLMA 40500 subunit  (nucleus)

10141. KLMA_40503 folding into n (KLMA_40503_folding_n)
   KLMA 40503 peptide → KLMA 40503 folding  (nucleus)

10142. KLMA_40503 Misfolding (KLMA_40503_misfold_n)
   KLMA 40503 folding → KLMA 40503 misfolding  (nucleus)

10143. KLMA_40503 Misfolding (KLMA_40503_degradation_misfolding_n)
   KLMA 40503 misfolding → KLMA 40503 subunit  (nucleus)

10144. KLMA 40522 OG M1 M9 ERAD2B (KLMA_40522_ERAD2B)
   KLMA_40522_OG_M1_M9_misf → KLMA_40522_OG_M1_M9_misf_G1  (endoplasmic reticulum)

10145. KLMA 40522 OG M1 M9 GPImisfoldII (KLMA_40522_ERAD5B)
   KLMA_40522_OG_M1_M9_misf_G3 → KLMA_40522_OG_M1_M9_misf_G4  (endoplasmic reticulum)

10146. KLMA_40522_OG_M1_M9_Survaliancecplx formation of misfoled protein_Yos9p_Hrd3p_Hrd1p_Usa1p_Der1p (KLMA_40522_ERADL_sec_Cue1p_Ubc6p_Ubc7p_Yos9p_Hrd1p_Hrd3p_Der1p_Usa1p_complex)
   KLMA_40522_OG_M1_M9_misf_G4 → KLMA_40522_OG_M1_M9_misf_G5  (endoplasmic reticulum)

10147. KLMA_40522_degradation_misfolding_c
   KLMA 40522 misfolding → KLMA 40522 subunit  (cytoplasm)

10148. r_KLMA_40522_subunit_degradation
   1196 ATP + 1196 H2O + KLMA 40522 subunit → 1196 H+ + 1196 ADP + 1196 phosphate + 70 L-glycine + 88 L-serine + 45 L-glutamate + 29 L-glutamine + 58 L-aspartate + 57 L-alanine + 59 L-asparagine + 43 L-arginine + 58 L-threonine + 8 L-cysteine + 10 L-tryptophan + 10 L-methionine + 83 L-leucine + 61 L-valine + 61 L-isoleucine + 63 L-lysine + 26 L-proline + 21 L-histidine + 49 L-phenylalanine + 22 L-tyrosine  (cytoplasm)

10149. KLMA 40522 OG M1 M9 cycle accumulation (KLMA_40522_cycle_accumulation)
   KLMA_40522_OG_M1_M9_misf → KLMA_40522_OG_M1_M9_misf2  (endoplasmic reticulum)

10150. KLMA 40522 OG M1 M8 GLNG Golgi N linked glycosylation I sec ManI complex (KLMA_40522_GLNG_Golgi_N_linked_glycosylation_I_sec_ManI_complex)
   6 H2O[Golgi] + KLMA 40522 OG M1 M8[Golgi] → 6 D-mannose[Golgi] + KLMA 40522 OG M1 M8 M5[Golgi]  (Golgi)

10151. KLMA 40522 OG M1 M8 GLNG Golgi N linked glycosylation II sec ManII complex (KLMA_40522_GLNG_Golgi_N_linked_glycosylation_II_sec_ManII_complex)
   2 H2O[Golgi] + KLMA 40522 OG M1 M8 M5[Golgi] → 2 D-mannose[Golgi] + KLMA 40522 OG M1 M8 M3[Golgi]  (Golgi)

10152. KLMA 40522 OG M1 M8 GLNG Golgi N linked glycosylation III sec GnTI complex (KLMA_40522_GLNG_Golgi_N_linked_glycosylation_III_sec_GnTI_complex)
   2 UDP-N-acetyl-alpha-D-glucosamine[Golgi] + KLMA 40522 OG M1 M8 M3[Golgi] → 2 UDP[Golgi] + 2 H+[Golgi] + KLMA 40522 OG M1 M8 GNG M3GNA3[Golgi]  (Golgi)

10153. KLMA 40522 OG M1 M8 GLNG Golgi N linked glycosylation II sec GnTII complex (KLMA_40522_GLNG_Golgi_N_linked_glycosylation_II_sec_GnTII_complex)
   2 UDP-N-acetyl-alpha-D-glucosamine[Golgi] + KLMA 40522 OG M1 M8 GNG M3GNA3[Golgi] → 2 UDP[Golgi] + 2 H+[Golgi] + KLMA 40522 OG M1 M8 GNG M3GNA4[Golgi]  (Golgi)

10154. KLMA 40522 OG M1 M8 GLNG Golgi N linked glycosylation II sec GalT complex (KLMA_40522_GLNG_Golgi_N_linked_glycosylation_II_sec_GalT_complex)
   4 UDP-D-galactose[Golgi] + KLMA 40522 OG M1 M8 GNG M3GNA4[Golgi] → 4 UDP[Golgi] + KLMA 40522 OG M1 M8 GNG M3GNA4G2[Golgi]  (Golgi)

10155. KLMA 40522 OG M1 M8 GLNG Golgi N linked glycosylation II sec SiaT complex (KLMA_40522_GLNG_Golgi_N_linked_glycosylation_II_sec_SiaT_complex)
   4 CMP-N-acetylneuraminate[Golgi] + KLMA 40522 OG M1 M8 GNG M3GNA4G2[Golgi] → 4 CMP[Golgi] + KLMA 40522 OG M1 M8 GNG M3GNA4G2S2[Golgi]  (Golgi)

10156. KLMA 40522 OG M1 M8 GNG M3GNA4G2S2 GLOG Golgi O linked manosylation I sec Kre2p ktr1p ktr3p complex (KLMA_40522_GLOG_Golgi_O_linked_manosylation_I_sec_Kre2p_ktr1p_ktr3p_complex)
   3 GDP-alpha-D-mannose[Golgi] + KLMA 40522 OG M1 M8 GNG M3GNA4G2S2[Golgi] → 3 GDP[Golgi] + KLMA 40522 OG M1 M8 GNG M3GNA4G2S2 GOG G1[Golgi]  (Golgi)

10157. KLMA 40522 OG M1 M8 GNG M3GNA4G2S2 GLOG Golgi O linked manosylation II sec Mnn1p complex (KLMA_40522_GLOG_Golgi_O_linked_manosylation_II_sec_Mnn1p_complex)
   2 GDP-alpha-D-mannose[Golgi] + KLMA 40522 OG M1 M8 GNG M3GNA4G2S2 GOG G1[Golgi] → 2 GDP[Golgi] + KLMA 40522 OG M1 M8 GNG M3GNA4G2S2 GOG G2[Golgi]  (Golgi)

10158. KLMA_40522_OG_M1_M8_GNG_M3GNA4G2S2_GOG_G2 Mature (KLMA_40522_Mature)
   KLMA 40522 OG M1 M8 GNG M3GNA4G2S2 GOG G2[Golgi] → KLMA 40522 OG M1 M8 GNG M3GNA4G2S2 GOG G2 mature[Golgi]  (Golgi)

10159. KLMA_40546 folding into n (KLMA_40546_folding_n)
   KLMA 40546 peptide → KLMA 40546 folding  (nucleus)

10160. KLMA_40546 Misfolding (KLMA_40546_misfold_n)
   KLMA 40546 folding → KLMA 40546 misfolding  (nucleus)

10161. KLMA_40546 Misfolding (KLMA_40546_degradation_misfolding_n)
   KLMA 40546 misfolding → KLMA 40546 subunit  (nucleus)

10162. KLMA_40555 folding into n (KLMA_40555_folding_n)
   KLMA 40555 peptide → KLMA 40555 folding  (nucleus)

10163. KLMA_40555 Misfolding (KLMA_40555_misfold_n)
   KLMA 40555 folding → KLMA 40555 misfolding  (nucleus)

10164. KLMA_40555 Misfolding (KLMA_40555_degradation_misfolding_n)
   KLMA 40555 misfolding → KLMA 40555 subunit  (nucleus)

10165. KLMA_40579 folding into n (KLMA_40579_folding_n)
   KLMA 40579 peptide → KLMA 40579 folding  (nucleus)

10166. KLMA_40579 Misfolding (KLMA_40579_misfold_n)
   KLMA 40579 folding → KLMA 40579 misfolding  (nucleus)

10167. KLMA_40579 Misfolding (KLMA_40579_degradation_misfolding_n)
   KLMA 40579 misfolding → KLMA 40579 subunit  (nucleus)

10168. KLMA_40607 folding into n (KLMA_40607_folding_n)
   KLMA 40607 peptide → KLMA 40607 folding  (nucleus)

10169. Mach_Ribosome_complex_formation
   KLMA 80365 folding [cytoplasm] + KLMA 80222 folding [cytoplasm] + KLMA 10786 folding [cytoplasm] + KLMA 60438 folding [cytoplasm] + KLMA 40482 folding [cytoplasm] + KLMA 20442 folding [cytoplasm] + KLMA 20742 folding [cytoplasm] + KLMA 70068 folding [cytoplasm] + KLMA 40189 folding [cytoplasm] + KLMA 40415 folding [cytoplasm] + KLMA 20091 folding [cytoplasm] + KLMA 20492 folding [cytoplasm] + KLMA 50210 folding [cytoplasm] + KLMA 40405 folding [cytoplasm] + KLMA 70297 folding [cytoplasm] + KLMA 50262 folding [cytoplasm] + KLMA 60313 folding [cytoplasm] + KLMA 20268 folding [cytoplasm] + KLMA 40577 folding [cytoplasm] + KLMA 40581 folding [cytoplasm] + KLMA 10700 folding [cytoplasm] + KLMA 20356 folding [cytoplasm] + KLMA 50264 folding [cytoplasm] + KLMA 40094 folding [cytoplasm] + KLMA 50008 folding [cytoplasm] + KLMA 50288 folding [cytoplasm] + KLMA 50170 folding [cytoplasm] + KLMA 60069 folding [cytoplasm] + KLMA 20590 folding [cytoplasm] + KLMA 20355 folding [cytoplasm] + KLMA 60491 folding [cytoplasm] + KLMA 10702 folding [cytoplasm] + KLMA 50200 folding [cytoplasm] + KLMA 80096 folding [cytoplasm] + KLMA 60540 folding [cytoplasm] + KLMA 80413 folding [cytoplasm] + KLMA 40443 folding [cytoplasm] + KLMA 20762 folding [cytoplasm] + KLMA 50559 folding [nucleus] + KLMA 30712 folding [cytoplasm] + KLMA 50245 folding [cytoplasm] + KLMA 40607 folding [nucleus] + KLMA 40039 folding [cytoplasm] + KLMA 10083 folding [cytoplasm] + KLMA 60504 folding [cytoplasm] + KLMA 70190 folding [cytoplasm] + KLMA 20783 folding [cytoplasm] + KLMA 70149 folding [cytoplasm] + KLMA 40452 folding [cytoplasm] + KLMA 20053 folding [cytoplasm] + KLMA 30264 folding [cytoplasm] + 2 KLMA 50473 folding [cytoplasm] + KLMA 50474 folding [cytoplasm] + KLMA 20403 folding [cytoplasm] + KLMA 20558 folding [cytoplasm] + KLMA 50194 folding [cytoplasm] + KLMA 40393 folding [cytoplasm] + KLMA 20054 folding [cytoplasm] + KLMA 70155 folding [cytoplasm] + KLMA 20495 folding [cytoplasm] + KLMA 10769 folding [cytoplasm] + KLMA 20318 folding [cytoplasm] + KLMA 40558 folding [cytoplasm] + KLMA 70358 folding [cytoplasm] + KLMA 10376 folding [cytoplasm] + KLMA 60532 folding [cytoplasm] + KLMA 40080 folding [cytoplasm] + KLMA 30066 folding [cytoplasm] + KLMA 10701 folding [cytoplasm] + KLMA 30664 folding [cytoplasm] + KLMA 20339 folding [cytoplasm] + KLMA 70037 folding [cytoplasm] + KLMA 30116 folding [cytoplasm] + KLMA 30115 folding [cytoplasm] → Mach_Ribosome_complex[c] [cytoplasm]

10170. KLMA_40607 Misfolding (KLMA_40607_misfold_n)
   KLMA 40607 folding → KLMA 40607 misfolding  (nucleus)

10171. KLMA_40607 Misfolding (KLMA_40607_degradation_misfolding_n)
   KLMA 40607 misfolding → KLMA 40607 subunit  (nucleus)

10172. KLMA_40619 folding into n (KLMA_40619_folding_n)
   KLMA 40619 peptide → KLMA 40619 folding  (nucleus)

10173. KLMA_40619 Misfolding (KLMA_40619_misfold_n)
   KLMA 40619 folding → KLMA 40619 misfolding  (nucleus)

10174. KLMA_40619 Misfolding (KLMA_40619_degradation_misfolding_n)
   KLMA 40619 misfolding → KLMA 40619 subunit  (nucleus)

10175. KLMA_50045 folding into n (KLMA_50045_folding_n)
   KLMA 50045 peptide → KLMA 50045 folding  (nucleus)

10176. KLMA_50045 Misfolding (KLMA_50045_misfold_n)
   KLMA 50045 folding → KLMA 50045 misfolding  (nucleus)

10177. KLMA_50045 Misfolding (KLMA_50045_degradation_misfolding_n)
   KLMA 50045 misfolding → KLMA 50045 subunit  (nucleus)

10178. KLMA_50057 folding into n (KLMA_50057_folding_n)
   KLMA 50057 peptide → KLMA 50057 folding  (nucleus)

10179. KLMA_50057 Misfolding (KLMA_50057_misfold_n)
   KLMA 50057 folding → KLMA 50057 misfolding  (nucleus)

10180. KLMA_50057 Misfolding (KLMA_50057_degradation_misfolding_n)
   KLMA 50057 misfolding → KLMA 50057 subunit  (nucleus)

10181. KLMA_50085 folding into n (KLMA_50085_folding_n)
   KLMA 50085 peptide → KLMA 50085 folding  (nucleus)

10182. KLMA_50085 Misfolding (KLMA_50085_misfold_n)
   KLMA 50085 folding → KLMA 50085 misfolding  (nucleus)

10183. KLMA_50085 Misfolding (KLMA_50085_degradation_misfolding_n)
   KLMA 50085 misfolding → KLMA 50085 subunit  (nucleus)

10184. KLMA_50119 folding into n (KLMA_50119_folding_n)
   KLMA 50119 peptide → KLMA 50119 folding  (nucleus)

10185. KLMA_50119 Misfolding (KLMA_50119_misfold_n)
   KLMA 50119 folding → KLMA 50119 misfolding  (nucleus)

10186. KLMA_50119 Misfolding (KLMA_50119_degradation_misfolding_n)
   KLMA 50119 misfolding → KLMA 50119 subunit  (nucleus)

10187. KLMA_50186 folding into n (KLMA_50186_folding_n)
   KLMA 50186 peptide → KLMA 50186 folding  (nucleus)

10188. KLMA_50186 Misfolding (KLMA_50186_misfold_n)
   KLMA 50186 folding → KLMA 50186 misfolding  (nucleus)

10189. KLMA_50186 Misfolding (KLMA_50186_degradation_misfolding_n)
   KLMA 50186 misfolding → KLMA 50186 subunit  (nucleus)

10190. KLMA 50194 M9 ERAD2B (KLMA_50194_ERAD2B)
   KLMA_50194_M9_misf → KLMA_50194_M9_misf_G1  (endoplasmic reticulum)

10191. KLMA 50194 M9 GPImisfoldII (KLMA_50194_ERAD5B)
   KLMA_50194_M9_misf_G3 → KLMA_50194_M9_misf_G4  (endoplasmic reticulum)

10192. KLMA_50194_M9_Survaliancecplx formation of misfoled protein_Yos9p_Hrd3p_Hrd1p_Usa1p_Der1p (KLMA_50194_ERADL_sec_Cue1p_Ubc6p_Ubc7p_Yos9p_Hrd1p_Hrd3p_Der1p_Usa1p_complex)
   KLMA_50194_M9_misf_G4 → KLMA_50194_M9_misf_G5  (endoplasmic reticulum)

10193. KLMA_50194_degradation_misfolding_c
   KLMA 50194 misfolding → KLMA 50194 subunit  (cytoplasm)

10194. r_KLMA_50194_subunit_degradation
   174 ATP + 174 H2O + KLMA 50194 subunit → 174 H+ + 174 ADP + 174 phosphate + 6 L-glycine + 13 L-serine + 7 L-glutamate + 4 L-glutamine + 7 L-aspartate + 8 L-alanine + 3 L-asparagine + 11 L-arginine + 6 L-threonine + L-methionine + 11 L-leucine + 14 L-valine + 8 L-isoleucine + 18 L-lysine + 6 L-proline + 2 L-histidine + 7 L-phenylalanine + 3 L-tyrosine  (cytoplasm)

10195. KLMA 50194 M9 cycle accumulation (KLMA_50194_cycle_accumulation)
   KLMA_50194_M9_misf → KLMA_50194_M9_misf2  (endoplasmic reticulum)

10196. KLMA 50194 M8 GLNG Golgi N linked glycosylation I sec ManI complex (KLMA_50194_GLNG_Golgi_N_linked_glycosylation_I_sec_ManI_complex)
   3 H2O[Golgi] + KLMA 50194 M8[Golgi] → 3 D-mannose[Golgi] + KLMA 50194 M8 M5[Golgi]  (Golgi)

10197. KLMA 50194 M8 GLNG Golgi N linked glycosylation II sec ManII complex (KLMA_50194_GLNG_Golgi_N_linked_glycosylation_II_sec_ManII_complex)
   H2O[Golgi] + KLMA 50194 M8 M5[Golgi] → D-mannose[Golgi] + KLMA 50194 M8 M3[Golgi]  (Golgi)

10198. KLMA 50194 M8 GLNG Golgi N linked glycosylation III sec GnTI complex (KLMA_50194_GLNG_Golgi_N_linked_glycosylation_III_sec_GnTI_complex)
   UDP-N-acetyl-alpha-D-glucosamine[Golgi] + KLMA 50194 M8 M3[Golgi] → UDP[Golgi] + H+[Golgi] + KLMA 50194 M8 GNG M3GNA3[Golgi]  (Golgi)

10199. KLMA 50194 M8 GLNG Golgi N linked glycosylation II sec GnTII complex (KLMA_50194_GLNG_Golgi_N_linked_glycosylation_II_sec_GnTII_complex)
   UDP-N-acetyl-alpha-D-glucosamine[Golgi] + KLMA 50194 M8 GNG M3GNA3[Golgi] → UDP[Golgi] + H+[Golgi] + KLMA 50194 M8 GNG M3GNA4[Golgi]  (Golgi)

10200. KLMA 50194 M8 GLNG Golgi N linked glycosylation II sec GalT complex (KLMA_50194_GLNG_Golgi_N_linked_glycosylation_II_sec_GalT_complex)
   2 UDP-D-galactose[Golgi] + KLMA 50194 M8 GNG M3GNA4[Golgi] → 2 UDP[Golgi] + KLMA 50194 M8 GNG M3GNA4G2[Golgi]  (Golgi)

10201. KLMA 50194 M8 GLNG Golgi N linked glycosylation II sec SiaT complex (KLMA_50194_GLNG_Golgi_N_linked_glycosylation_II_sec_SiaT_complex)
   2 CMP-N-acetylneuraminate[Golgi] + KLMA 50194 M8 GNG M3GNA4G2[Golgi] → 2 CMP[Golgi] + KLMA 50194 M8 GNG M3GNA4G2S2[Golgi]  (Golgi)

10202. KLMA_50194_M8_GNG_M3GNA4G2S2 Mature (KLMA_50194_Mature)
   KLMA 50194 M8 GNG M3GNA4G2S2[Golgi] → KLMA 50194 M8 GNG M3GNA4G2S2 mature[Golgi]  (Golgi)